Mergem of iYO844 translated to bigg (mergem v1.1.0) (felipeg210303/B.-subtilis-FBA): Purine metabolism
Organism: Bacillus subtilis subsp. subtilis str. 168
6 reactions and 5 genes.
The model file names no subsystems; reactions are grouped by the subsystem or pathway that their identifiers have in BiGG, VMH, KEGG or MetaCyc, so a group may be only a fragment of its pathway.

- Allantoin + H2O -> Allantoate + H+ in the cytosol. Allantoinase (EC 3.5.2.5), encoded by pucH. Rhea 30822, 30821; MetaNetX MNXR95769.
- ATP + Deoxyguanosine -> ADP + DGMP + H+ in the cytosol. Deoxyguanosine kinase (EC 2.7.1.74, 2.7.1.145, 2.7.1.113), encoded by dgk. Rhea 19204, 19201; KEGG R01967; MetaNetX MNXR97323.
- Hypoxanthine + 5-Phospho-alpha-D-ribose 1-diphosphate <-> IMP + Diphosphate in the cytosol. Hypoxanthine phosphoribosyltransferase (Hypoxanthine) (EC 2.4.2.8), encoded by hprT. Rhea 17976, 17974; KEGG R01132; MetaNetX MNXR100752.
- Guanine + 5-Phospho-alpha-D-ribose 1-diphosphate <-> GMP + Diphosphate in the cytosol. Guanine phosphoribosyltransferase (EC 2.4.2.8, 2.4.2.7, 2.4.2.22), encoded by hprT. Rhea 25427, 25426; KEGG R01229; MetaNetX MNXR100409.
- ATP + IDP <-> ADP + ITP in the cytosol. Nucleoside diphosphate kinase  ATPIDP (EC 2.7.4.6), encoded by ndk. Rhea 30349, 30347; KEGG R00722; MetaNetX MNXR101941.
- ATP + Deoxyadenosine -> ADP + DAMP + H+ in the cytosol. Deoxyadenosine kinase (EC 2.7.1.74, 2.7.1.145, 2.7.1.76), encoded by dck. Rhea 23455, 23452; KEGG R02089; MetaNetX MNXR97079.